# Cardiolipin Biosynthesis CL(14:0/a-15:0/a-21:0/a-25:0) (SMP0299752)

Organism: Mus musculus
Category: Metabolite Pathway / Metabolic

## Summary
Cardiolipin (CL) is an important component of the inner mitochondrial membrane where it constitutes about 20% of the total lipid composition. It is essential for the optimal function of numerous enzymes that are involved in mitochondrial energy metabolism (Wikipedia). Cardiolipin biosynthesis occurs mainly in the mitochondria, but there also exists an alternative synthesis route for CDP-diacylglycerol that takes place in the endoplasmic reticulum. This second route may supplement this pathway. All membrane-localized enzymes are coloured dark green in the image. First, dihydroxyacetone phosphate (or glycerone phosphate) from glycolysis is used by the cytosolic enzyme glycerol-3-phosphate dehydrogenase [NAD(+)] to synthesize sn-glycerol 3-phosphate. Second, the mitochondrial outer membrane enzyme glycerol-3-phosphate acyltransferase esterifies an acyl-group to the sn-1 position of sn-glycerol 3-phosphate to form 1-acyl-sn-glycerol 3-phosphate (lysophosphatidic acid or LPA). Third, the enzyme 1-acyl-sn-glycerol-3-phosphate acyltransferase converts LPA into phosphatidic acid (PA or 1,2-diacyl-sn-glycerol 3-phosphate) by esterifying an acyl-group to the sn-2 position of the glycerol backbone. PA is then transferred to the inner mitochondrial membrane to continue cardiolipin synthesis. Fourth, magnesium-dependent phosphatidate cytidylyltransferase catalyzes the conversion of PA into CDP-diacylglycerol. Fifth, CDP-diacylglycerol--glycerol-3-phosphate 3-phosphatidyltransferase synthesizes phosphatidylglycerophosphate (PGP). Sixth, phosphatidylglycerophosphatase and protein-tyrosine phosphatase dephosphorylates PGP to form phosphatidylglycerol (PG). Last, cardiolipin synthase catalyzes the synthesis of cardiolipin by transferring a phosphatidyl group from a second CDP-diacylglycerol to PG. It requires a divalent metal cation cofactor.

## References
PMID 3027100, PMID 3755721, PMID 3015943, PMID 1721057, PMID 16682971, PMID 16141072